Cardiolipin Biosynthesis CL(8:0/12:0/i-20:0/21:0) (SMP0227486)

Organism: Homo sapiens
Category: Metabolite Pathway / Metabolic

Description
Cardiolipin (CL) is an important component of the inner mitochondrial membrane where it constitutes about 20% of the total lipid composition. It is essential for the optimal function of numerous enzymes that are involved in mitochondrial energy metabolism (Wikipedia). Cardiolipin biosynthesis occurs mainly in the mitochondria, but there also exists an alternative synthesis route for CDP-diacylglycerol that takes place in the endoplasmic reticulum. This second route may supplement this pathway. All membrane-localized enzymes are coloured dark green in the image. First, dihydroxyacetone phosphate (or glycerone phosphate) from glycolysis is used by the cytosolic enzyme glycerol-3-phosphate dehydrogenase [NAD(+)] to synthesize sn-glycerol 3-phosphate. Second, the mitochondrial outer membrane enzyme glycerol-3-phosphate acyltransferase esterifies an acyl-group to the sn-1 position of sn-glycerol 3-phosphate to form 1-acyl-sn-glycerol 3-phosphate (lysophosphatidic acid or LPA). Third, the enzyme 1-acyl-sn-glycerol-3-phosphate acyltransferase converts LPA into phosphatidic acid (PA or 1,2-diacyl-sn-glycerol 3-phosphate) by esterifying an acyl-group to the sn-2 position of the glycerol backbone. PA is then transferred to the inner mitochondrial membrane to continue cardiolipin synthesis. Fourth, magnesium-dependent phosphatidate cytidylyltransferase catalyzes the conversion of PA into CDP-diacylglycerol. Fifth, CDP-diacylglycerol--glycerol-3-phosphate 3-phosphatidyltransferase synthesizes phosphatidylglycerophosphate (PGP). Sixth, phosphatidylglycerophosphatase and protein-tyrosine phosphatase dephosphorylates PGP to form phosphatidylglycerol (PG). Last, cardiolipin synthase catalyzes the synthesis of cardiolipin by transferring a phosphatidyl group from a second CDP-diacylglycerol to PG. It requires a divalent metal cation cofactor.

References
PMID 16678169, PMID 21173190, PMID 22409430, PMID 18238778, PMID 16460752, PMID 24549054, PMID 7772607, PMID 14702039, PMID 17974005